Pathway: Starch and sucrose metabolism - Azotobacter vinelandii CA6
KEGG pathway avd00500
Organism: Azotobacter vinelandii CA6 (Prokaryotes > Bacteria > other Gammaproteobacteria > Azotobacter)
Genes are placed on KEGG's reference pathway by orthology. The organism may not use every step.
Class: Metabolism > Carbohydrate metabolism

Trehalose biosynthesis, D-glucose-1P => trehalose (module M00565, partly present):
(1) D-Glucose 1-phosphate => ADP-glucose. Reaction R00948. No gene is listed for this step.
(2) ADP-glucose => Amylose. ADP-glucose + Amylose <=> ADP + Amylose (R02421, EC 2.4.1.21). Catalysed by starch synthase: glgA (AvCA6_24910).
(3) Amylose <=> Starch (R02110, EC 2.4.1.18). Catalysed by 1,4-alpha-glucan branching enzyme: glgB (AvCA6_27990).
(4) Starch => Maltodextrin. Starch + n H2O <=> (n+1) Maltodextrin (R11261, EC 3.2.1.68). Catalysed by isoamylase: glgX (AvCA6_24860).
(5) Maltodextrin <=> 1-alpha-D-[(1->4)-alpha-D-Glucosyl](n-1)-alpha-D-glucopyranoside (R01824, EC 5.4.99.15). Catalysed by (1->4)-alpha-D-glucan 1-alpha-D-glucosylmutase: treY (AvCA6_24880).
(6) 1-alpha-D-[(1->4)-alpha-D-Glucosyl](n-1)-alpha-D-glucopyranoside => alpha,alpha-Trehalose. 1-alpha-D-[(1->4)-alpha-D-Glucosyl](n-1)-alpha-D-glucopyranoside + H2O <=> alpha,alpha-Trehalose + Maltodextrin (R11256, EC 3.2.1.141). Catalysed by maltooligosyltrehalose trehalohydrolase: treZ (AvCA6_24900).

Glycogen degradation, glycogen => glucose-6P (module M00855, partly present):
(1) Starch => D-Glucose 1-phosphate. Starch + Orthophosphate <=> Amylose + D-Glucose 1-phosphate (R02111, EC 2.4.1.1). Catalysed by glycogen phosphorylase: AvCA6_45650; 4-alpha-glucanotransferase: malQ (AvCA6_24890).
(2) D-Glucose 1-phosphate <=> D-Glucose 6-phosphate (R08639, EC 5.4.2.2). Catalysed by phosphomannomutase / phosphoglucomutase: algC (AvCA6_02910).

Further reactions:
  D-Glucose 1-phosphate => UDP-glucose. UTP + D-Glucose 1-phosphate <=> Diphosphate + UDP-glucose (R00289, EC 2.7.7.9). Catalysed by UTP--glucose-1-phosphate uridylyltransferase: galU (AvCA6_24990).
  D-Glucose 1-phosphate => CDP-glucose. CTP + D-Glucose 1-phosphate <=> Diphosphate + CDP-glucose (R00956, EC 2.7.7.33). Catalysed by glucose-1-phosphate cytidylyltransferase: rfbF (AvCA6_27780).
  D-Glucose => D-Glucose 6-phosphate. ATP + D-Glucose <=> ADP + D-Glucose 6-phosphate (R00299, EC 2.7.1.2). Catalysed by glucokinase: glk (AvCA6_04130), glk2 (AvCA6_15690).
  D-Glucose 6-phosphate <=> D-Fructose 6-phosphate (R00771, EC 5.3.1.9). Catalysed by glucose-6-phosphate isomerase: pgi (AvCA6_16630), pgi2 (AvCA6_17650), pgi3 (AvCA6_42740).
  UDP-glucose + D-Glucose 6-phosphate => alpha,alpha'-Trehalose 6-phosphate. UDP-glucose + alpha-D-Glucose 6-phosphate <=> UDP + alpha,alpha'-Trehalose 6-phosphate (R02737, EC 2.4.1.15). Catalysed by trehalose 6-phosphate synthase: otsA (AvCA6_42390).
  alpha,alpha'-Trehalose 6-phosphate => alpha,alpha-Trehalose. alpha,alpha'-Trehalose 6-phosphate + H2O <=> alpha,alpha-Trehalose + Orthophosphate (R02778, EC 3.1.3.12). Catalysed by trehalose 6-phosphate phosphatase: otsB (AvCA6_42400).
  alpha-Maltose 1-phosphate => Amylose. alpha-Maltose 1-phosphate + Amylose(n) <=> Orthophosphate + Amylose(n+2) (R09994, EC 2.4.99.16). Catalysed by starch synthase (maltosyl-transferring): glgE (AvCA6_28010).
  Starch => D-Glucose. Starch + H2O <=> D-Glucose + Starch (R01790, EC 3.2.1.3). Catalysed by glucoamylase: AvCA6_26980.
  Starch <=> Dextrin + Maltose (R02112, EC 3.2.1.1). Catalysed by maltose alpha-D-glucosyltransferase / alpha-amylase: treS (AvCA6_28000).
  Maltose => D-Glucose. Maltose + H2O <=> 2 D-Glucose (R00028, EC 3.2.1.20). Catalysed by alpha-glucosidase: AvCA6_51780, aglA-1 (AvCA6_51470), aglA-2 (AvCA6_02470).
  Maltose <=> alpha,alpha-Trehalose (R01557, EC 5.4.99.16). Catalysed by maltose alpha-D-glucosyltransferase / alpha-amylase: treS.
  Maltose => D-Glucose + Amylose. Amylose + n D-Glucose <=> n Maltose (R05196, EC 2.4.1.25). Catalysed by 4-alpha-glucanotransferase: malQ.
  Dextrin => D-Glucose. Dextrin + H2O <=> D-Glucose + Dextrin (R01791, EC 3.2.1.10, 3.2.1.3). Catalysed by glucoamylase: AvCA6_26980; oligo-1,6-glucosidase: AvCA6_08330.
  Maltodextrin => Maltose. Maltodextrin + H2O <=> Maltose (R11262, EC 3.2.1.1). Catalysed by maltose alpha-D-glucosyltransferase / alpha-amylase: treS.
  Sucrose => D-Glucose + D-Fructose. Sucrose + H2O <=> D-Fructose + D-Glucose (R00801, EC 3.2.1.10, 3.2.1.20, 3.2.1.26). Catalysed by oligo-1,6-glucosidase: AvCA6_08330; alpha-glucosidase: AvCA6_51780, aglA-1, aglA-2; beta-fructofuranosidase: scrB (AvCA6_51810).
  D-Fructose => D-Fructose 6-phosphate. ATP + D-Fructose <=> ADP + D-Fructose 6-phosphate (R00760, EC 2.7.1.4). Catalysed by fructokinase: AvCA6_16610, AvCA6_17670.
  Sucrose 6-phosphate => D-Fructose + D-Glucose 6-phosphate. Sucrose 6-phosphate + H2O <=> D-Fructose + D-Glucose 6-phosphate (R03921, EC 3.2.1.26). Catalysed by beta-fructofuranosidase: scrB.
  Isomaltose => D-Glucose. Isomaltose + H2O <=> alpha-D-Glucose + D-Glucose (R01718, EC 3.2.1.10). Catalysed by oligo-1,6-glucosidase: AvCA6_08330.
  UDP-glucose => Cellulose. UDP-glucose + Cellulose <=> UDP + Cellulose (R02889, EC 2.4.1.12). Catalysed by cellulose synthase (UDP-forming): bcsAB (AvCA6_05090).
  1,3-beta-D-Glucan => D-Glucose. 1,3-beta-D-Glucan + H2O <=> D-Glucose + 1,3-beta-D-Glucan (R00308, EC 3.2.1.58). Catalysed by glucan 1,3-beta-glucosidase: AvCA6_07130.
